Path2Models BMID000000142414: Pyrimidine metabolism
Organism: secondary endosymbiont of Ctenarytaina eucalypti
30 reactions and 33 genes.
The model assigns no subsystems; reactions are grouped by the KEGG pathway of their KEGG reaction, so a group may be only a fragment of its pathway. Arrows are two-way because the pipeline did not curate directions.

1. ATP:UMP phosphotransferase (MNXR56029_i), EC 2.7.4.14, 2.7.4.22, 2.7.4.25, 2.7.4.4
   UDP + ADP <=> ATP + UMP(2-)  (intracellular)
   Genes: A359_06900 or A359_01360

2. orotidine-5'-phosphate carboxy-lyase (UMP-forming) (MNXR3967_i), EC 4.1.1.23
   H(+) + orotidine 5'-phosphate(3-) <=> CO(2) + UMP(2-)  (intracellular)
   Genes: A359_01970

3. Uridine triphosphate pyrophosphohydrolase (MNXR3903_i), EC 3.1.3.31, 3.1.4.1, 3.6.1.19, 3.6.1.23, 3.6.1.8, 3.6.1.9
   H(+) + diphosphate(3-) + UMP(2-) <=> UTP (3-) + H2O  (intracellular)
   Genes: A359_08540

4. UTP:RNA uridylyltransferase (MNXR59158_i), EC 2.7.7.48, 2.7.7.52, 2.7.7.6
   diphosphate(3-) + A 3'-phosphopolynucleotide <=> UTP (3-) + A 3'-phosphopolynucleotide  (intracellular)
   Genes: A359_02790 or A359_02800 or A359_03090 or A359_06810

5. polyribonucleotide:phosphate uridylyltransferase (MNXR59153_i), EC 2.7.7.8
   UDP + A 3'-phosphopolynucleotide <=> A 3'-phosphopolynucleotide + phosphate  (intracellular)
   Genes: A359_05180

6. CTP:RNA cytidylyltransferase (DNA-directed) (MNXR59157_i), EC 2.7.7.48, 2.7.7.6
   A 3'-phosphopolynucleotide + CTP(3-) <=> diphosphate(3-) + A 3'-phosphopolynucleotide  (intracellular)
   Genes: A359_02790 or A359_02800 or A359_03090 or A359_06810

7. polyribonucleotide:phosphate cytidylyltransferase (MNXR59155_i), EC 2.7.7.8
   CDP + A 3'-phosphopolynucleotide <=> A 3'-phosphopolynucleotide + phosphate  (intracellular)
   Genes: A359_05180

8. Orotidine-5'-phosphate:diphosphate phospho-alpha-D-ribosyl-transferase (MNXR55810_i), EC 2.4.2.10
   orotate + 5-phosphoribosyl diphosphate <=> diphosphate(3-) + orotidine 5'-phosphate(3-)  (intracellular)
   Genes: A359_05210

9. Deoxycytidine triphosphate:DNA deoxynucleotidyltransferase (DNA-directed) (MNXR14584_i), EC 2.7.7.7
   diphosphate(3-) + DNA <=> dCTP(3-) + DNA  (intracellular)
   Genes: A359_00020 or A359_01690 or A359_04490 or A359_05130 or A359_06210 or A359_07380 or A359_08240 or A359_09100 or A359_09520

10. deoxythymidine triphosphate:DNA deoxynucleotidyltransferase (DNA-directed) (MNXR14585_i), EC 2.7.7.7
   diphosphate(3-) + DNA <=> dTTP(3-) + DNA  (intracellular)
   Genes: A359_00020 or A359_01690 or A359_04490 or A359_05130 or A359_06210 or A359_07380 or A359_08240 or A359_09100 or A359_09520

11. dUTP nucleotidohydrolase (MNXR1816_i), EC 3.6.1.19, 3.6.1.23
   H2O + dUTP(3-) <=> H(+) + diphosphate(3-) + dUMP  (intracellular)
   Genes: A359_05230 or A359_08540

12. ATP:dUMP phosphotransferase (MNXR56041_i), EC 2.7.4.14, 2.7.4.22, 2.7.4.25, 2.7.4.4, 2.7.4.9, 2.7.4.-
   dUDP + ADP <=> dUMP + ATP  (intracellular)
   Genes: A359_08250

13. ATP:deoxyuridine 5'-phosphotransferase (MNXR1812_i), EC 2.7.1.21, 2.7.1.76
   H(+) + dUMP + ADP <=> ATP + 2'-deoxyuridine  (intracellular)
   Genes: A359_09300

14. deoxyuridine:orthophosphate 2-deoxy-D-ribosyltransferase (MNXR1813_i), EC 2.4.2.1, 2.4.2.2, 2.4.2.23, 2.4.2.4
   2'-deoxyuridine + phosphate <=> uracil + 2-deoxy-alpha-D-ribose 1-phosphate(2-)  (intracellular)
   Genes: A359_07330

15. UTP:ammonia ligase (ADP-forming) (MNXR1317_i), EC 6.3.4.2
   2 H(+) + CTP(3-) + ADP + phosphate <=> UTP (3-) + NH4(+) + ATP  (intracellular)
   Genes: A359_01550

16. UTP:L-glutamine amido-ligase (ADP-forming) (MNXR32700_i), EC 6.3.4.2
   2 H(+) + CTP(3-) + ADP + L-glutamate + phosphate <=> UTP (3-) + H2O + ATP + L-glutamine zwitterion  (intracellular)
   Genes: A359_01550

17. hydrogen-carbonate:L-glutamine amido-ligase (ADP-forming, carbamate-phosphorylating) (MNXR33037_i), EC 6.3.5.5
   H2O + 2 ATP + L-glutamine zwitterion + bicarbonate <=> 2 H(+) + carbamoyl phosphate(2-) + 2 ADP + L-glutamate + phosphate  (intracellular)
   Genes: A359_05550 or A359_05560

18. carbamoyl-phosphate:L-aspartate carbamoyltransferase (MNXR856_i), EC 2.1.3.2
   H(+) + N-carbamoyl-L-aspartate(2-) + phosphate <=> carbamoyl phosphate(2-) + L-aspartate(1-)  (intracellular)
   Genes: A359_05020 or A359_05030

19. (S)-dihydroorotate:fumarate oxidoreductase (MNXR9364_i), EC 1.3.98.1
   orotate + succinate(2-) <=> (S)-dihydroorotate + fumarate(2-)  (intracellular)
   Genes: A359_04000

20. (S)-dihydroorotate amidohydrolase (MNXR1576_i), EC 3.5.2.3
   H2O + (S)-dihydroorotate <=> H(+) + N-carbamoyl-L-aspartate(2-)  (intracellular)
   Genes: A359_07880

21. (S)-dihydroorotate:quinone oxidoreductase (MNXR59294_i), EC 1.3.5.2
   orotate + a quinol <=> a quinone + (S)-dihydroorotate  (intracellular)
   Genes: A359_04000

22. (S)-dihydroorotate:NAD+ oxidoreductase (MNXR5700_i), EC 1.3.1.14, 1.3.3.2, 1.3.99.11
   H(+) + NADH(2-) + orotate <=> (S)-dihydroorotate + NAD(+)  (intracellular)
   Genes: A359_04000

23. ATP:CMP phosphotransferase (MNXR55182_i), EC 2.7.4.14, 2.7.4.25, 2.7.4.3
   CDP + ADP <=> ATP + CMP  (intracellular)
   Genes: A359_01360

24. ATP:dTMP phosphotransferase (MNXR55303_i), EC 2.7.4.12, 2.7.4.9
   dTDP + ADP <=> dTMP + ATP  (intracellular)
   Genes: A359_08250

25. ATP:thymidine 5'-phosphotransferase (MNXR5091_i), EC 2.7.1.21
   H(+) + dTMP + ADP <=> ATP + thymidine  (intracellular)
   Genes: A359_09300

26. 2'-Deoxyuridine 5'-diphosphate:oxidized-thioredoxin 2'-oxidoreductase (MNXR55892_i), EC 1.17.4.1
   thioredoxin + UDP <=> thioredoxin disulfide + H2O + dUDP  (intracellular)
   Genes: A359_01240 or A359_01250

27. NADPH:oxidized-thioredoxin oxidoreductase (MNXR5117_i), EC 1.6.4.5, 1.8.1.9
   H(+) + thioredoxin disulfide + NADPH <=> thioredoxin + NADP(+)  (intracellular)
   Genes: A359_05000

28. 2'-Deoxycytidine diphosphate:oxidized-thioredoxin 2'-oxidoreductase (MNXR55890_i), EC 1.17.4.1
   thioredoxin + CDP <=> thioredoxin disulfide + H2O + dCDP  (intracellular)
   Genes: A359_01240 or A359_01250

29. ATP:dCMP phosphotransferase (MNXR55188_i), EC 2.7.4.14, 2.7.4.25, 2.7.4.-
   dCDP + ADP <=> dCMP(2-) + ATP  (intracellular)
   Genes: A359_01360

30. dCDP nucleotidohydrolase (MNXR55753_i), EC 3.6.1.12, 3.6.1.15, 3.6.1.19, 3.6.1.6, 3.6.1.9
   H2O + dCDP <=> H(+) + dCMP(2-) + phosphate  (intracellular)
   Genes: A359_01360